AGORA2 Streptococcus pneumoniae GA17301: Cholesterol metabolism
Organism: Streptococcus pneumoniae GA17301
3 reactions and 2 genes.

reaction | equation | compartment | EC | gene rule | PMID
Dimethylallyltranstransferase | Dimethylallyl diphosphate + Isopentenyl diphosphate -> Geranyl diphosphate + Diphosphate | cytosol | 2.5.1.1 | unknown genes and CN45_RS08835 | -
Geranyltranstransferase | Geranyl diphosphate + Isopentenyl diphosphate -> Farnesyl diphosphate + Diphosphate | cytosol | 2.5.1.10 | unknown gene and CN45_RS08835 and unknown genes | -
Farnesyltranstransferase (Trans, Trans, Cis-Geranylgeranyl Diphosphate-Generating) | Farnesyl diphosphate + Isopentenyl diphosphate -> Diphosphate + trans,trans,cis-Geranylgeranyl diphosphate | cytosol | 2.5.1.- | CN45_RS04495 | -